One subsystem of AGORA2 Cutibacterium acnes HL083PA2, a genome-scale metabolic model of Cutibacterium acnes HL083PA2, version 2.01: 4 reactions and 3 genes.

- Dimethylallyl diphosphate + Isopentenyl diphosphate => Geranyl diphosphate + Diphosphate in the cytosol. Dimethylallyltranstransferase (EC 2.5.1.1), encoded by unknown genes and HMPREF9586_RS04650 and unknown gene.
- Geranyl diphosphate + Isopentenyl diphosphate => Farnesyl diphosphate + Diphosphate in the cytosol. Geranyltranstransferase (EC 2.5.1.10), encoded by HMPREF9586_RS00795 or (unknown gene and HMPREF9586_RS04650 and unknown genes.
- Farnesyl diphosphate + Isopentenyl diphosphate => 2-trans,6-trans,10-trans-geranylgeranyl diphosphate(3-) + Diphosphate in the cytosol. Farnesyltranstransferase (EC 2.5.1.29), encoded by HMPREF9586_RS00795 or HMPREF9586_RS04650.
- H+ + NADH + O2 + squalene => (S)-2,3-epoxysqualene + H2O + NAD+ in the cytosol. Squalene epoxidase (nad[c]), encoded by WP_002517672.1.

Subsystem: Cholesterol metabolism